A KEGG organism pathway
Organism: Methanothermus fervidus (Prokaryotes > Archaea > Methanobacteriota > Methanothermus)
Genes are placed on KEGG's reference pathway by orthology. The organism may not use every step.

[Reaction sequence 1]
1) D-Glucose 1-phosphate => dTDP-glucose. dTTP + D-Glucose 1-phosphate <=> Diphosphate + dTDP-glucose (R02328, EC 2.7.7.24). Catalysed by glucose-1-phosphate thymidylyltransferase: Mfer_0286; UDP-N-acetylglucosamine diphosphorylase / glucose-1-phosphate thymidylyltransferase / UDP-N-acetylgalactosamine diphosphorylase / glucosamine-1-phosphate N-acetyltransferase / galactosamine-1-phosphate N-acetyltransferase: Mfer_0129.
2) dTDP-glucose => dTDP-4-oxo-6-deoxy-D-glucose. dTDP-glucose <=> dTDP-4-oxo-6-deoxy-D-glucose + H2O (R06513, EC 4.2.1.46). Catalysed by dTDP-glucose 4,6-dehydratase: Mfer_0280, Mfer_1081.
3) dTDP-4-oxo-6-deoxy-D-glucose <=> dTDP-4-dehydro-beta-L-rhamnose (R06514, EC 5.1.3.13). Catalysed by dTDP-4-dehydrorhamnose 3,5-epimerase: Mfer_0281.
4) dTDP-4-dehydro-beta-L-rhamnose => dTDP-L-rhamnose. dTDP-L-rhamnose + NADP+ <=> dTDP-4-dehydro-beta-L-rhamnose + NADPH + H+ (R02777, EC 1.1.1.133). Catalysed by dTDP-4-dehydrorhamnose reductase: Mfer_0285.

[Reaction sequence 2]
1) D-Fructose 6-phosphate => D-Glucosamine 6-phosphate. L-Glutamine + D-Fructose 6-phosphate <=> L-Glutamate + D-Glucosamine 6-phosphate (R00768, EC 2.6.1.16). Catalysed by glutamine---fructose-6-phosphate transaminase (isomerizing): Mfer_0001, Mfer_1269.
2) D-Glucosamine 6-phosphate => alpha-D-Glucosamine 1-phosphate. alpha-D-Glucosamine 1-phosphate <=> D-Glucosamine 6-phosphate (R02060, EC 5.4.2.10). Catalysed by phosphoglucosamine mutase: Mfer_0130.
3) alpha-D-Glucosamine 1-phosphate => N-Acetyl-alpha-D-glucosamine 1-phosphate. Acetyl-CoA + alpha-D-Glucosamine 1-phosphate <=> CoA + N-Acetyl-alpha-D-glucosamine 1-phosphate (R05332, EC 2.3.1.157). Catalysed by UDP-N-acetylglucosamine diphosphorylase / glucose-1-phosphate thymidylyltransferase / UDP-N-acetylgalactosamine diphosphorylase / glucosamine-1-phosphate N-acetyltransferase / galactosamine-1-phosphate N-acetyltransferase: Mfer_0129.
4) N-Acetyl-alpha-D-glucosamine 1-phosphate => UDP-N-acetyl-alpha-D-glucosamine. UTP + N-Acetyl-alpha-D-glucosamine 1-phosphate <=> Diphosphate + UDP-N-acetyl-alpha-D-glucosamine (R00416, EC 2.7.7.23). Catalysed by UDP-N-acetylglucosamine diphosphorylase / glucose-1-phosphate thymidylyltransferase / UDP-N-acetylgalactosamine diphosphorylase / glucosamine-1-phosphate N-acetyltransferase / galactosamine-1-phosphate N-acetyltransferase: Mfer_0129.

[Reaction sequence 3]
1) UDP-N-acetyl-alpha-D-glucosamine <=> UDP-N-acetyl-D-mannosamine (R00420, EC 5.1.3.14). Catalysed by UDP-N-acetylglucosamine 2-epimerase (non-hydrolysing): Mfer_0212.
2) UDP-N-acetyl-D-mannosamine => UDP-N-acetyl-D-mannosaminouronate. UDP-N-acetyl-D-mannosamine + 2 NAD+ + H2O <=> UDP-N-acetyl-D-mannosaminouronate + 2 NADH + 2 H+ (R03317, EC 1.1.1.336). Catalysed by UDP-N-acetyl-D-mannosaminuronic acid dehydrogenase: Mfer_0211.

[Reaction sequence 4 (genes listed for only part of it)]
1) D-Fructose 6-phosphate => D-Glucosamine 6-phosphate. Reaction R00768 (Mfer_0001, Mfer_1269), as in step 1 of reaction sequence 2.
2) D-Glucosamine 6-phosphate <=> D-Galactosamine 6-phosphate. Reaction R12220. No gene is listed for this step.
3) D-Galactosamine 6-phosphate => alpha-D-Galactosamine 1-phosphate. Reaction R12221. No gene is listed for this step.
4) alpha-D-Galactosamine 1-phosphate => N-Acetyl-alpha-D-galactosamine 1-phosphate. Acetyl-CoA + alpha-D-Galactosamine 1-phosphate <=> CoA + N-Acetyl-alpha-D-galactosamine 1-phosphate (R12242, EC 2.3.1.276). Catalysed by UDP-N-acetylglucosamine diphosphorylase / glucose-1-phosphate thymidylyltransferase / UDP-N-acetylgalactosamine diphosphorylase / glucosamine-1-phosphate N-acetyltransferase / galactosamine-1-phosphate N-acetyltransferase: Mfer_0129.
5) N-Acetyl-alpha-D-galactosamine 1-phosphate => UDP-N-acetyl-D-galactosamine. UTP + N-Acetyl-alpha-D-galactosamine 1-phosphate <=> Diphosphate + UDP-N-acetyl-D-galactosamine (R10183, EC 2.7.7.83). Catalysed by UDP-N-acetylglucosamine diphosphorylase / glucose-1-phosphate thymidylyltransferase / UDP-N-acetylgalactosamine diphosphorylase / glucosamine-1-phosphate N-acetyltransferase / galactosamine-1-phosphate N-acetyltransferase: Mfer_0129.

[Reaction sequence 5 (genes listed for only part of it)]
1) alpha-D-Glucose => alpha-D-Glucose 6-phosphate. Reaction R01786 or R02189. No gene is listed for this step.
2) alpha-D-Glucose 6-phosphate => D-Glucose 1-phosphate. D-Glucose 1-phosphate <=> alpha-D-Glucose 6-phosphate (R00959, EC 5.4.2.2). Catalysed by phosphomannomutase / phosphoglucomutase: phosphomannomutase (Mfer_0547).
3) D-Glucose 1-phosphate => UDP-glucose. UTP + D-Glucose 1-phosphate <=> Diphosphate + UDP-glucose (R00289, EC 2.7.7.9). Catalysed by UTP--glucose-1-phosphate uridylyltransferase: Mfer_1275.

[Reaction sequence 6 (genes listed for only part of it)]
1) UDP-N-acetyl-alpha-D-glucosamine => UDP-N-acetyl-2-amino-2-deoxy-D-glucuronate. Reaction R00421. No gene is listed for this step.
2) UDP-N-acetyl-2-amino-2-deoxy-D-glucuronate <=> UDP-N-acetyl-D-galactosaminuronic acid (R08706, EC 5.1.3.45). Catalysed by UDP-N-acetylglucosamine/UDP-N-acetyl-alpha-D-glucosaminouronate 4-epimerase: Mfer_0810.
3) From the substrate of step 1: UDP-N-acetyl-alpha-D-glucosamine <=> UDP-N-acetyl-D-galactosamine (R00418, EC 5.1.3.7). Catalysed by UDP-N-acetylglucosamine/UDP-N-acetyl-alpha-D-glucosaminouronate 4-epimerase: Mfer_0810.
4) UDP-N-acetyl-D-galactosamine => UDP-N-acetyl-D-galactosaminuronic acid. Reaction R06894. No gene is listed for this step.

[Reaction sequence 7 (genes listed for only part of it)]
1) UDP-glucose => UDP-glucuronate. UDP-glucose + H2O + 2 NAD+ <=> UDP-glucuronate + 2 NADH + 2 H+ (R00286, EC 1.1.1.22). Catalysed by UDPglucose 6-dehydrogenase: Mfer_0807.
2) UDP-glucuronate => UDP-D-xylose. UDP-glucuronate <=> UDP-D-xylose + CO2 (R01384, EC 4.1.1.35). Catalysed by UDP-glucuronate decarboxylase: Mfer_0808.
3) UDP-D-xylose <=> UDP-L-arabinose. Reaction R01473. No gene is listed for this step.

[Further reactions]
* D-Mannose 6-phosphate <=> D-Mannose 1-phosphate (R01818, EC 5.4.2.8). Catalysed by phosphomannomutase / phosphoglucomutase: phosphomannomutase.

This pathway is Biosynthesis of nucleotide sugars - Methanothermus fervidus.
KEGG pathway mfv01250
Class: Pathway map

[Modules complete in this genome]
* dTDP-L-Rha biosynthesis, Glc-1P => dTDP-L-Rha (M00793)
* UDP-GlcNAc biosynthesis, prokaryotes, Fru-6P => UDP-GlcNAc (M00909)
* UDP-ManNAcA biosynthesis, UDP-GlcNAc => UDP-ManNAcA (M01014)
